722438.5 (emmamglass/PATHGENN): Fatty acid elongation
Organism: Mycoplasmoides pneumoniae FH
7 reactions and 1 gene.
The model file names no subsystems; reactions are grouped by the subsystem or pathway that their identifiers have in BiGG, VMH, KEGG or MetaCyc, so a group may be only a fragment of its pathway.
Gene identifiers with a prefix, such as dex:HWD60_13890, appear to be sequence matches in KEGG and can belong to other species.

1. Enoyl-Coa Hydratase (C8:0), EC 4.2.1.17, 4.2.1.74
   (S)-Hydroxyoctanoyl-CoA ⇌ (2E)-Octenoyl-CoA + H2O  (cytosol)
   Genes: dex:HWD60_13890

2. Enoyl-Coa Hydratase (C6:0), EC 4.2.1.-, 4.2.1.17, 4.2.1.74
   (S)-Hydroxyhexanoyl-CoA ⇌ (2E)-Hexenoyl-CoA + H2O  (cytosol)
   Genes: dex:HWD60_13890

3. Enoyl-Coa Hydratase (C14:0), EC 4.2.1.17, 4.2.1.74
   (S)-3-Hydroxytetradecanoyl-CoA ⇌ (2E)-Tetradecenoyl-CoA + H2O  (cytosol)
   Genes: dex:HWD60_13890

4. Enoyl-Coa Hydratase (C12:0), EC 4.2.1.17, 4.2.1.74
   (S)-3-Hydroxydodecanoyl-CoA ⇌ (2E)-Dodecenoyl-CoA + H2O  (cytosol)
   Genes: dex:HWD60_13890

5. Enoyl-Coa Hydratase (C10:0), EC 4.2.1.17, 4.2.1.74
   (S)-Hydroxydecanoyl-CoA ⇌ (2E)-Decenoyl-CoA + H2O  (cytosol)
   Genes: dex:HWD60_13890

6. (3S)-3-Hydroxyacyl-CoA hydro-lyase, EC 4.2.1.-, 4.2.1.134, 4.2.1.17
   (S)-3-Hydroxyacyl-CoA ⇌ trans-2-Enoyl-CoA + H2O  (cytosol)
   Genes: dex:HWD60_13890

7. Enoyl-Coa Hydratase (C16:0), EC 4.2.1.17, 4.2.1.74
   (S)-3-Hydroxyhexadecanoyl-CoA ⇌ (2E)-Hexadecenoyl-CoA + H2O  (cytosol)
   Genes: dex:HWD60_13890